AGORA2 Staphylococcus aureus M1531: Vitamin B12 metabolism
Organism: Staphylococcus aureus M1531
11 reactions and 3 genes.

reaction | equation | compartment | EC | gene rule | PMID
Cobinamide adenyltransferase | ATP + Cobinamide + H+ <-> Adenosyl cobinamide + triphosphate(5-) | cytosol | 2.5.1.17 | - | -
Adenosyl cobinamide kinase | Adenosyl cobinamide + ATP -> Adenosyl cobinamide phosphate + ADP + H+ | cytosol | 2.7.1.156 | - | -
Adenosyl cobinamide phosphate guanyltransferase | Adenosyl cobinamide phosphate + GTP + H+ -> Adenosine-GDP-cobinamide + Diphosphate | cytosol | 2.7.1.156 | - | -
Adenosylcobalamin 5-phosphate synthase | Adenosine-GDP-cobinamide + N1-(alpha-D-ribosyl)-5,6-dimethylbenzimidazole -> Adenosylcobalamin + GMP + H+ | cytosol | 3.1.3.73 | - | -
cob(I)alamin adenosyltransferase | ATP + Cob(I)alamin + H+ <-> Adenosylcobalamin + triphosphate(5-) | cytosol | 2.5.1.17 | - | -
Oxygen Independent coproporphyrinogen-III oxidase | 2 S-Adenosyl-L-methionine + Coproporphyrinogen III -> 2 CO2 + 2 5-Deoxyadenosine + 2 L-methionine + Protoporphyrinogen IX | cytosol | 1.3.99.22 | - | -
alpha-ribazole 5-phosphate phosphatase | N1-(5-Phospho-alpha-D-ribosyl)-5,6-dimethylbenzimidazole + H2O -> phosphate + N1-(alpha-D-ribosyl)-5,6-dimethylbenzimidazole | cytosol | 3.1.3.- | - | -
S adenosyl L methionine uroporphyrinogen III C methyltransferase | S-Adenosyl-L-methionine + Uroporphyrinogen III <-> S-Adenosyl-L-homocysteine + H+ + Precorrin 1 | cytosol | - | UEG_RS14805 | -
S adenosyl L methionine precorrin 1 C methyltransferase | S-Adenosyl-L-methionine + Precorrin 1 <-> S-Adenosyl-L-homocysteine + dihydrosirohydrochlorin | cytosol | - | UEG_RS14805 | -
sirohydrochlorin dehydrogenase (NAD) | dihydrosirohydrochlorin + NAD+ -> H+ + NADH + sirohydrochlorin | cytosol | 1.3.1.76, 2.1.1.107 | 1158500.3.2143_2.peg or 1158500.3.2361_1.peg | -
sirohydrochlorin ferrochelatase | Fe2+ + sirohydrochlorin -> 3 H+ + Siroheme | cytosol | 2.1.1.107, 1.3.1.76, 4.99.1.4 | - | -

Genes: UEG_RS14805, 1158500.3.2143_2.peg, 1158500.3.2361_1.peg